Oxidative Phosphorylation in Escherichia coli str. K-12 substr. MG1655
Subsystem of iML1515_TGECKO (SchubertP/DeleteriousGenes), a genome-scale metabolic model of Escherichia coli str. K-12 substr. MG1655. It holds 85 reactions and 101 genes.

1. Thioredoxin reductase (NADPH), EC 1.6.4.5, 1.8.1.9
   H+ + Nicotinamide adenine dinucleotide phosphate - reduced + Oxidized thioredoxin + 2.81061 Thioredoxin reductase → Nicotinamide adenine dinucleotide phosphate + Reduced thioredoxin  (cytosol)
   Genes: trxB [b0888]

2. NAD transhydrogenase, EC 1.6.1.1, 1.6.1.2, 1.6.1.3
   Nicotinamide adenine dinucleotide + Nicotinamide adenine dinucleotide phosphate - reduced + 2.11867 Soluble pyridine nucleotide transhydrogenase → Nicotinamide adenine dinucleotide - reduced + Nicotinamide adenine dinucleotide phosphate + flux forward coupling for R_NADTRHD  (cytosol)
   Genes: sthA [b3962]

3. NAD(P) transhydrogenase (periplasm), EC 1.6.1.1
   2 H+ [periplasm] + Nicotinamide adenine dinucleotide - reduced [cytosol] + Nicotinamide adenine dinucleotide phosphate [cytosol] + 4.16436 NAD(P) transhydrogenase subunit beta [cytosol] + 4.66863 NAD(P) transhydrogenase subunit alpha [cytosol] → 2 H+ [cytosol] + Nicotinamide adenine dinucleotide [cytosol] + Nicotinamide adenine dinucleotide phosphate - reduced [cytosol] + flux forward coupling for R_THD2pp [cytosol]
   Genes: pntB [b1602] and pntA [b1603]

4. NADPH Quinone Reductase (Ubiquinone-8)
   H+ + Nicotinamide adenine dinucleotide phosphate - reduced + Ubiquinone-8 + 1.16647 NADPH:quinone oxidoreductase MdaB → Nicotinamide adenine dinucleotide phosphate + Ubiquinol-8 + flux forward coupling for R_NADPHQR2  (cytosol)
   Genes: mdaB [b3028]

5. Polyphosphate kinase
   ATP + Diphosphate + 2.31934 Polyphosphate kinase → ADP + Inorganic triphosphate  (cytosol)
   Genes: ppk [b2501]

6. Polyphosphate kinase
   ATP + Phosphate + 1.95856 Polyphosphate kinase → ADP + Diphosphate + flux forward coupling for R_PPK  (cytosol)
   Genes: ppk [b2501]

7. D-lactate dehydrogenase
   D-Lactate + Ubiquinone-8 + 1.56353 Quinone-dependent D-lactate dehydrogenase → Pyruvate + Ubiquinol-8 + flux forward coupling for R_LDH_D2  (cytosol)
   Genes: dld [b2133]

8. Pyruvate oxidase
   H2O + Pyruvate + Ubiquinone-8 + 2.58793 Pyruvate dehydrogenase → Acetate + CO2 + Ubiquinol-8 + flux forward coupling for R_POX  (cytosol)
   Genes: poxB [b0871]

9. Quinol monooxygenase (Ubiquinol-8)
   2 O2 + Ubiquinol-8 + 0.507539 Probable quinol monooxygenase YgiN → 2 H+ + 2 Superoxide anion + Ubiquinone-8 + flux forward coupling for R_QMO2  (cytosol)
   Genes: ygiN [b3029]

10. Cytochrome oxidase bo3 (ubiquinol-8: 4 protons) (periplasm)
   4 H+ [cytosol] + 0.5 O2 [cytosol] + Ubiquinol-8 [cytosol] + 0.00141067 Cytochrome bo(3) ubiquinol oxidase subunit 4 [cytosol] + 0.00265306 Cytochrome bo(3) ubiquinol oxidase subunit 3 [cytosol] + 0.00872132 Cytochrome bo(3) ubiquinol oxidase subunit 1 [cytosol] + 0.0040941 Cytochrome bo(3) ubiquinol oxidase subunit 2 [cytosol] → H2O [cytosol] + 4 H+ [periplasm] + Ubiquinone-8 [cytosol] + flux forward coupling for R_CYTBO3_4pp [cytosol]
   Genes: cyoD [b0429] and cyoC [b0430] and cyoB [b0431] and cyoA [b0432]

11. Succinate dehydrogenase (irreversible)
   Ubiquinone-8 + Succinate + 0.17088 Succinate dehydrogenase cytochrome b556 subunit + 0.153779 Succinate dehydrogenase hydrophobic membrane anchor subunit + 0.769876 Succinate dehydrogenase flavoprotein subunit + 0.319915 Succinate dehydrogenase iron-sulfur subunit → Fumarate + Ubiquinol-8 + flux forward coupling for R_SUCDi  (cytosol)
   Genes: sdhC [b0721] and sdhD [b0722] and sdhA [b0723] and sdhB [b0724]

12. NADH dehydrogenase (ubiquinone-8 & 3 protons) (periplasm), EC 1.6.5.3
   4 H+ [cytosol] + Nicotinamide adenine dinucleotide - reduced [cytosol] + Ubiquinone-8 [cytosol] + 0.00444821 NADH-quinone oxidoreductase subunit N [cytosol] + 0.0048312 NADH-quinone oxidoreductase subunit M [cytosol] + 0.00567846 NADH-quinone oxidoreductase subunit L [cytosol] + 0.000926923 NADH-quinone oxidoreductase subunit K [cytosol] + 0.00169872 NADH-quinone oxidoreductase subunit J [cytosol] + 0.00175538 NADH-quinone oxidoreductase subunit I [cytosol] + 0.00309564 NADH-quinone oxidoreductase subunit H [cytosol] + 0.00857256 NADH-quinone oxidoreductase subunit G [cytosol] + 0.00421299 NADH-quinone oxidoreductase subunit F [cytosol] + 0.00158889 NADH-quinone oxidoreductase subunit E [cytosol] + 0.00583214 NADH-quinone oxidoreductase subunit C/D [cytosol] + 0.00214154 NADH-quinone oxidoreductase subunit B [cytosol] + 0.00140658 NADH-quinone oxidoreductase subunit A [cytosol] → 3 H+ [periplasm] + Nicotinamide adenine dinucleotide [cytosol] + Ubiquinol-8 [cytosol] + flux forward coupling for R_NADH16pp [cytosol]
   Genes: nuoN [b2276] and nuoM [b2277] and nuoL [b2278] and nuoK [b2279] and nuoJ [b2280] and nuoI [b2281] and nuoH [b2282] and nuoG [b2283] and nuoF [b2284] and nuoE [b2285] and nuoC [b2286] and nuoB [b2287] and nuoA [b2288]

13. D-Carnitine-CoA Ligase
   ATP + Coenzyme A + D-Carnitine + 53.2451 Crotonobetaine/carnitine--CoA ligase → ADP + D-carnitinyl-CoA + Phosphate + flux forward coupling for R_CRNDCAL2  (cytosol)
   Genes: caiC [b0037]

14. Carnitine-CoA racemase (rev), EC 5.1.1
   D-carnitinyl-CoA + 1.46915 Carnitinyl-CoA dehydratase → L-Carnitinyl-CoA + flux reverse coupling for R_CRNCAR  (cytosol)
   Genes: caiD [b0036]

15. Carnityl-CoA dehydratse, EC 4.2.1.149
   L-Carnitinyl-CoA + 1.12694 Carnitinyl-CoA dehydratase → Crotonobetainyl-CoA + H2O + flux forward coupling for R_CRNCDH  (cytosol)
   Genes: caiD [b0036]

16. Crotonobetainyl-CoA: carnitine CoA transferase, EC 2.8.3.21
   L-Carnitine + Crotonobetainyl-CoA + 1.35239 L-carnitine CoA-transferase → L-Carnitinyl-CoA + Crotonobetaine  (cytosol)
   Genes: caiB [b0038]

17. Carnitine-CoA racemase, EC 5.1.1
   L-Carnitinyl-CoA + 1.46915 Carnitinyl-CoA dehydratase → D-carnitinyl-CoA + flux forward coupling for R_CRNCAR  (cytosol)
   Genes: caiD [b0036]

18. Gamma-butyrobetainyl-CoA: carnitine CoA transferase (rev), EC 2.8.3.21
   L-Carnitinyl-CoA + Gamma-butyrobetaine + 1.93625 L-carnitine CoA-transferase → Gamma-butyrobetainyl-CoA + L-Carnitine + flux reverse coupling for R_CRNBTCT  (cytosol)
   Genes: caiB [b0038]

19. Gamma-butyrobetainyl-CoA: carnitine CoA transferase, EC 2.8.3.21
   Gamma-butyrobetainyl-CoA + L-Carnitine + 1.93625 L-carnitine CoA-transferase → L-Carnitinyl-CoA + Gamma-butyrobetaine + flux forward coupling for R_CRNBTCT  (cytosol)
   Genes: caiB [b0038]

20. Crotonobetainyl-CoA: carnitine CoA transferase (rev), EC 2.8.3.21
   L-Carnitinyl-CoA + Crotonobetaine + 1.35239 L-carnitine CoA-transferase → L-Carnitine + Crotonobetainyl-CoA  (cytosol)
   Genes: caiB [b0038]

21. Carnitine-CoA Ligase
   ATP + Coenzyme A + L-Carnitine + 8.54103 Crotonobetaine/carnitine--CoA ligase → ADP + L-Carnitinyl-CoA + Phosphate + flux forward coupling for R_CRNCAL2  (cytosol)
   Genes: caiC [b0037]

22. Carnityl-CoA dehydratse (rev), EC 4.2.1.149
   Crotonobetainyl-CoA + H2O + 1.12694 Carnitinyl-CoA dehydratase → L-Carnitinyl-CoA + flux reverse coupling for R_CRNCDH  (cytosol)
   Genes: caiD [b0036]

23. Crotonobetaine-CoA Ligase
   ATP + Coenzyme A + Crotonobetaine + 7.65297 Crotonobetaine/carnitine--CoA ligase → ADP + Crotonobetainyl-CoA + Phosphate  (cytosol)
   Genes: caiC [b0037]

24. Glycerol-3-phosphate dehydrogenase (ubiquinone-8) (iso1)
   Glycerol 3-phosphate + Ubiquinone-8 + 1.01432 Anaerobic glycerol-3-phosphate dehydrogenase subunit A + 0.780327 Anaerobic glycerol-3-phosphate dehydrogenase subunit B + 0.758839 Anaerobic glycerol-3-phosphate dehydrogenase subunit C → Dihydroxyacetone phosphate + Ubiquinol-8 + flux forward coupling for R_G3PD5  (cytosol)
   Genes: glpA [b2241] and glpB [b2242] and glpC [b2243]

25. Glycerol-3-phosphate dehydrogenase (ubiquinone-8) (iso2)
   Glycerol 3-phosphate + Ubiquinone-8 + 1.90067 Aerobic glycerol-3-phosphate dehydrogenase → Dihydroxyacetone phosphate + Ubiquinol-8 + flux forward coupling for R_G3PD5  (cytosol)
   Genes: glpD [b3426]

26. NADH dehydrogenase (ubiquinone-8 ) (iso1)
   H+ + Nicotinamide adenine dinucleotide - reduced + Ubiquinone-8 + 10.117 Glutathione-regulated potassium-efflux system ancillary protein KefF → Nicotinamide adenine dinucleotide + Ubiquinol-8 + flux forward coupling for R_NADH5  (cytosol)
   Genes: kefF [b0046]

27. NADH dehydrogenase (ubiquinone-8 ) (iso2)
   H+ + Nicotinamide adenine dinucleotide - reduced + Ubiquinone-8 + 3.95233 NAD(P)H dehydrogenase → Nicotinamide adenine dinucleotide + Ubiquinol-8 + flux forward coupling for R_NADH5  (cytosol)
   Genes: wrbA [b1004]

28. NADH dehydrogenase (ubiquinone-8 ) (iso3)
   H+ + Nicotinamide adenine dinucleotide - reduced + Ubiquinone-8 + 29.6758 Type II NADH:quinone oxidoreductase → Nicotinamide adenine dinucleotide + Ubiquinol-8 + flux forward coupling for R_NADH5  (cytosol)
   Genes: ndh [b1109]

29. NADH dehydrogenase (ubiquinone-8 ) (iso4)
   H+ + Nicotinamide adenine dinucleotide - reduced + Ubiquinone-8 + 6.33517 Quinone reductase → Nicotinamide adenine dinucleotide + Ubiquinol-8 + flux forward coupling for R_NADH5  (cytosol)
   Genes: yieF [b3713]

30. ATP synthase (four protons for one ATP) (periplasm) (iso1), EC 3.6.3.14
   ADP [cytosol] + 4 H+ [periplasm] + Phosphate [cytosol] + 0.00447885 ATP synthase epsilon chain [cytosol] + 0.0448762 ATP synthase subunit beta [cytosol] + 0.00938603 ATP synthase gamma chain [cytosol] + 0.049243 ATP synthase subunit alpha [cytosol] + 0.0057463 ATP synthase subunit delta [cytosol] + 0.0102632 ATP synthase subunit b [cytosol] + 0.0245404 ATP synthase subunit c [cytosol] + 0.00900735 ATP synthase subunit a [cytosol] → ATP [cytosol] + H2O [cytosol] + 3 H+ [cytosol] + flux forward coupling for R_ATPS4rpp [cytosol]
   Genes: atpC [b3731] and atpD [b3732] and atpG [b3733] and atpA [b3734] and atpH [b3735] and atpF [b3736] and atpE [b3737] and atpB [b3738]

31. ATP synthase (four protons for one ATP) (periplasm) (iso2), EC 3.6.3.14
   ADP [cytosol] + 4 H+ [periplasm] + Phosphate [cytosol] + 0.0049765 ATP synthase epsilon chain [cytosol] + 0.0498625 ATP synthase subunit beta [cytosol] + 0.0104289 ATP synthase gamma chain [cytosol] + 0.0547145 ATP synthase subunit alpha [cytosol] + 0.00638477 ATP synthase subunit delta [cytosol] + 0.0114036 ATP synthase subunit b [cytosol] + 0.0272671 ATP synthase subunit c [cytosol] + 0.0100082 ATP synthase subunit a [cytosol] + 0.00450224 ATP synthase protein I [cytosol] → ATP [cytosol] + H2O [cytosol] + 3 H+ [cytosol] + flux forward coupling for R_ATPS4rpp [cytosol]
   Genes: atpC [b3731] and atpD [b3732] and atpG [b3733] and atpA [b3734] and atpH [b3735] and atpF [b3736] and atpE [b3737] and atpB [b3738] and atpI [b3739]

32. Glucose dehydrogenase (ubiquinone-8 as acceptor) (periplasm) (iso1)
   D-Glucose [periplasm] + H2O [periplasm] + Ubiquinone-8 [cytosol] + 3.70714 Quinoprotein glucose dehydrogenase [cytosol] → D-Gluconate [periplasm] + H+ [periplasm] + Ubiquinol-8 [cytosol] + flux forward coupling for R_GLCDpp [cytosol]
   Genes: gcd [b0124] Closed in the default model.

33. Glucose dehydrogenase (ubiquinone-8 as acceptor) (periplasm) (iso2)
   D-Glucose [periplasm] + H2O [periplasm] + Ubiquinone-8 [cytosol] + 1.75444 Aldose sugar dehydrogenase YliI [cytosol] → D-Gluconate [periplasm] + H+ [periplasm] + Ubiquinol-8 [cytosol] + flux forward coupling for R_GLCDpp [cytosol]
   Genes: yliI [b0837] Closed in the default model.

34. Cytochrome oxidase bd (ubiquinol-8: 2 protons) (periplasm) (iso1)
   2 H+ [cytosol] + 0.5 O2 [cytosol] + Ubiquinol-8 [cytosol] + 2.48739 Cytochrome bd-I ubiquinol oxidase subunit 1 [cytosol] + 1.81423 Cytochrome bd-I ubiquinol oxidase subunit 2 [cytosol] + 0.172735 Cytochrome bd-I ubiquinol oxidase subunit X [cytosol] → H2O [cytosol] + 2 H+ [periplasm] + Ubiquinone-8 [cytosol] + flux forward coupling for R_CYTBDpp [cytosol]
   Genes: cydA [b0733] and cydB [b0734] and cydX [b4515]

35. Cytochrome oxidase bd (ubiquinol-8: 2 protons) (periplasm) (iso2)
   2 H+ [cytosol] + 0.5 O2 [cytosol] + Ubiquinol-8 [cytosol] + 2.47521 Cytochrome bd-II ubiquinol oxidase subunit 1 [cytosol] + 1.81299 Cytochrome bd-II ubiquinol oxidase subunit 2 [cytosol] → H2O [cytosol] + 2 H+ [periplasm] + Ubiquinone-8 [cytosol] + flux forward coupling for R_CYTBDpp [cytosol]
   Genes: appC [b0978] and appB [b0979]

36. L-Lactate dehydrogenase (ubiquinone) (iso1), EC 1.1.2.3
   L-Lactate + Ubiquinone-8 + 0.792076 Uncharacterized protein YkgE + 1.61595 Uncharacterized electron transport protein YkgF + 0.767982 Uncharacterized protein YkgG → Pyruvate + Ubiquinol-8 + flux forward coupling for R_L_LACD2  (cytosol)
   Genes: ykgE [b0306] and ykgF [b0307] and ykgG [b0308]

37. L-Lactate dehydrogenase (ubiquinone) (iso2), EC 1.1.2.3
   L-Lactate + Ubiquinone-8 + 0.386043 L-lactate dehydrogenase → Pyruvate + Ubiquinol-8 + flux forward coupling for R_L_LACD2  (cytosol)
   Genes: lldD [b3605]

38. Nitrate reductase (Ubiquinol-8) (periplasm) (iso1)
   2 H+ [cytosol] + Nitrate [cytosol] + Ubiquinol-8 [cytosol] + 12.0076 Respiratory nitrate reductase 1 alpha chain [cytosol] + 4.96291 Respiratory nitrate reductase 1 beta chain [cytosol] + 1.1303 Nitrate reductase molybdenum cofactor assembly chaperone NarJ [cytosol] + 2.17923 Respiratory nitrate reductase 1 gamma chain [cytosol] → H2O [cytosol] + 2 H+ [periplasm] + Nitrite [cytosol] + Ubiquinone-8 [cytosol] + flux forward coupling for R_NO3R1pp [cytosol]
   Genes: narG [b1224] and narH [b1225] and narJ [b1226] and narI [b1227]

39. Nitrite Reductase (NADH), EC 1.7.1.15, 1.7.1.4
   5 H+ + 3 Nicotinamide adenine dinucleotide - reduced + Nitrite + 4.31619 Nitrite reductase + 0.569368 Nitrite reductase → 2 H2O + 3 Nicotinamide adenine dinucleotide + Ammonium + flux forward coupling for R_NTRIR2x  (cytosol)
   Genes: nirB [b3365] and nirD [b3366]

40. Nitrate reductase (Ubiquinol-8) (periplasm) (iso2)
   2 H+ [cytosol] + Nitrate [cytosol] + Ubiquinol-8 [cytosol] + 1.11188 Respiratory nitrate reductase 2 gamma chain [cytosol] + 1.11799 Probable nitrate reductase molybdenum cofactor assembly chaperone NarW [cytosol] + 2.50248 Respiratory nitrate reductase 2 beta chain [cytosol] + 5.99261 Respiratory nitrate reductase 2 alpha chain [cytosol] → H2O [cytosol] + 2 H+ [periplasm] + Nitrite [cytosol] + Ubiquinone-8 [cytosol] + flux forward coupling for R_NO3R1pp [cytosol]
   Genes: narV [b1465] and narW [b1466] and narY [b1467] and narZ [b1468]

41. Hydrogenase (ubiquinone-8: 2 protons) (periplasm) (iso1)
   Hydrogen [cytosol] + 2 H+ [cytosol] + Ubiquinone-8 [cytosol] + 6.95402 Hydrogenase-1 small chain [cytosol] + 11.3253 Hydrogenase-1 large chain [cytosol] + 2.35872 Probable Ni/Fe-hydrogenase 1 B-type cytochrome subunit [cytosol] → 2 H+ [periplasm] + Ubiquinol-8 [cytosol] + flux forward coupling for R_HYD1pp [cytosol]
   Genes: hyaA [b0972] and hyaB [b0973] and hyaC [b0974]

42. Hydrogenase (ubiquinone-8: 2 protons) (periplasm) (iso2)
   Hydrogen [cytosol] + 2 H+ [cytosol] + Ubiquinone-8 [cytosol] + 1.19654 Formate hydrogenlyase subunit 7 [cytosol] + 0.867906 Formate hydrogenlyase subunit 6 [cytosol] + 2.77692 Formate hydrogenlyase subunit 5 [cytosol] + 1.4115 Formate hydrogenlyase subunit 4 [cytosol] + 2.73833 Formate hydrogenlyase subunit 3 [cytosol] + 0.934744 Formate hydrogenlyase subunit 2 [cytosol] → 2 H+ [periplasm] + Ubiquinol-8 [cytosol] + flux forward coupling for R_HYD1pp [cytosol]
   Genes: hycG [b2719] and hycF [b2720] and hycE [b2721] and hycD [b2722] and hycC [b2723] and hycB [b2724]

43. Hydrogenase (ubiquinone-8: 2 protons) (periplasm) (iso3)
   Hydrogen [cytosol] + 2 H+ [cytosol] + Ubiquinone-8 [cytosol] + 5.34111 Hydrogenase-2 large chain [cytosol] + 3.72667 Probable Ni/Fe-hydrogenase 2 b-type cytochrome subunit [cytosol] + 3.07718 Hydrogenase-2 operon protein HybA [cytosol] + 3.38906 Hydrogenase-2 small chain [cytosol] → 2 H+ [periplasm] + Ubiquinol-8 [cytosol] + flux forward coupling for R_HYD1pp [cytosol]
   Genes: hybC [b2994] and hybB [b2995] and hybA [b2996] and hybO [b2997]

44. Formate dehydrogenase (quinone-8) (periplasm) (iso1)
   Formate [periplasm] + 2 H+ [cytosol] + Ubiquinone-8 [cytosol] + 14.4824 Formate dehydrogenase, nitrate-inducible, major subunit [cytosol] + 4.13321 Formate dehydrogenase, nitrate-inducible, iron-sulfur subunit [cytosol] + 3.25231 Formate dehydrogenase, nitrate-inducible, cytochrome b556(Fdn) subunit [cytosol] → CO2 [periplasm] + H+ [periplasm] + Ubiquinol-8 [cytosol] + flux forward coupling for R_FDH4pp [cytosol]
   Genes: fdnG [b1474] and fdnH [b1475] and fdnI [b1476]

45. Formate dehydrogenase (quinone-8) (periplasm) (iso2)
   Formate [periplasm] + 2 H+ [cytosol] + Ubiquinone-8 [cytosol] + 1.05154 Formate dehydrogenase, cytochrome b556(fdo) subunit [cytosol] + 1.41453 Formate dehydrogenase-O iron-sulfur subunit [cytosol] + 4.80979 Formate dehydrogenase-O major subunit [cytosol] → CO2 [periplasm] + H+ [periplasm] + Ubiquinol-8 [cytosol] + flux forward coupling for R_FDH4pp [cytosol]
   Genes: fdoI [b3892] and fdoH [b3893] and fdoG [b3894]

46. ATP synthase (four protons for one ATP) (periplasm) (rev) (iso1), EC 3.6.3.14
   ATP [cytosol] + H2O [cytosol] + 3 H+ [cytosol] + 0.134366 ATP synthase epsilon chain [cytosol] + 1.34629 ATP synthase subunit beta [cytosol] + 0.281581 ATP synthase gamma chain [cytosol] + 1.47729 ATP synthase subunit alpha [cytosol] + 0.172389 ATP synthase subunit delta [cytosol] + 0.307896 ATP synthase subunit b [cytosol] + 0.736211 ATP synthase subunit c [cytosol] + 0.27022 ATP synthase subunit a [cytosol] → ADP [cytosol] + 4 H+ [periplasm] + Phosphate [cytosol] + flux reverse coupling for R_ATPS4rpp [cytosol]
   Genes: atpC [b3731] and atpD [b3732] and atpG [b3733] and atpA [b3734] and atpH [b3735] and atpF [b3736] and atpE [b3737] and atpB [b3738]

47. ATP synthase (four protons for one ATP) (periplasm) (rev) (iso2), EC 3.6.3.14
   ATP [cytosol] + H2O [cytosol] + 3 H+ [cytosol] + 0.134366 ATP synthase epsilon chain [cytosol] + 1.34629 ATP synthase subunit beta [cytosol] + 0.281581 ATP synthase gamma chain [cytosol] + 1.47729 ATP synthase subunit alpha [cytosol] + 0.172389 ATP synthase subunit delta [cytosol] + 0.307896 ATP synthase subunit b [cytosol] + 0.736211 ATP synthase subunit c [cytosol] + 0.27022 ATP synthase subunit a [cytosol] + 0.12156 ATP synthase protein I [cytosol] → ADP [cytosol] + 4 H+ [periplasm] + Phosphate [cytosol] + flux reverse coupling for R_ATPS4rpp [cytosol]
   Genes: atpC [b3731] and atpD [b3732] and atpG [b3733] and atpA [b3734] and atpH [b3735] and atpF [b3736] and atpE [b3737] and atpB [b3738] and atpI [b3739]

48. Glycerol-3-phosphate dehydrogenase (demethylmenaquinone-8), EC 1.1.99.5
   2-Demethylmenaquinone 8 + Glycerol 3-phosphate + 1.01432 Anaerobic glycerol-3-phosphate dehydrogenase subunit A + 0.780327 Anaerobic glycerol-3-phosphate dehydrogenase subunit B + 0.758839 Anaerobic glycerol-3-phosphate dehydrogenase subunit C → 2-Demethylmenaquinol 8 + Dihydroxyacetone phosphate + flux forward coupling for R_G3PD7  (cytosol)
   Genes: glpA [b2241] and glpB [b2242] and glpC [b2243]

49. Trimethylamine N-oxide reductase (demethylmenaquinol 8)
   2-Demethylmenaquinol 8 + H+ + Trimethylamine N-oxide + 1.65306 Dimethyl sulfoxide reductase DmsA + 0.418189 Anaerobic dimethyl sulfoxide reductase chain B + 0.563693 Anaerobic dimethyl sulfoxide reductase chain C → 2-Demethylmenaquinone 8 + H2O + Trimethylamine  (cytosol)
   Genes: dmsA [b0894] and dmsB [b0895] and dmsC [b0896]

50. NADPH Quinone Reductase (2-Demethylmenaquinone-8)
   2-Demethylmenaquinone 8 + H+ + Nicotinamide adenine dinucleotide phosphate - reduced + 1.16647 NADPH:quinone oxidoreductase MdaB → 2-Demethylmenaquinol 8 + Nicotinamide adenine dinucleotide phosphate + flux forward coupling for R_NADPHQR4  (cytosol)
   Genes: mdaB [b3028]

51. Dimethyl sulfoxide reductase (Demethylmenaquinol 8)
   2-Demethylmenaquinol 8 + Dimethyl sulfoxide + 1.65306 Dimethyl sulfoxide reductase DmsA + 0.418189 Anaerobic dimethyl sulfoxide reductase chain B + 0.563693 Anaerobic dimethyl sulfoxide reductase chain C → 2-Demethylmenaquinone 8 + Dimethyl sulfide + H2O  (cytosol)
   Genes: dmsA [b0894] and dmsB [b0895] and dmsC [b0896]

52. NADH dehydrogenase (demethylmenaquinone-8 & 3 protons) (periplasm), EC 1.6.5.3
   2-Demethylmenaquinone 8 [cytosol] + 4 H+ [cytosol] + Nicotinamide adenine dinucleotide - reduced [cytosol] + 0.855424 NADH-quinone oxidoreductase subunit N [cytosol] + 0.929076 NADH-quinone oxidoreductase subunit M [cytosol] + 1.09201 NADH-quinone oxidoreductase subunit L [cytosol] + 0.178254 NADH-quinone oxidoreductase subunit K [cytosol] + 0.326677 NADH-quinone oxidoreductase subunit J [cytosol] + 0.337574 NADH-quinone oxidoreductase subunit I [cytosol] + 0.595316 NADH-quinone oxidoreductase subunit H [cytosol] + 1.64857 NADH-quinone oxidoreductase subunit G [cytosol] + 0.810191 NADH-quinone oxidoreductase subunit F [cytosol] + 0.305556 NADH-quinone oxidoreductase subunit E [cytosol] + 1.12156 NADH-quinone oxidoreductase subunit C/D [cytosol] + 0.411834 NADH-quinone oxidoreductase subunit B [cytosol] + 0.270496 NADH-quinone oxidoreductase subunit A [cytosol] → 2-Demethylmenaquinol 8 [cytosol] + 3 H+ [periplasm] + Nicotinamide adenine dinucleotide [cytosol] + flux forward coupling for R_NADH18pp [cytosol]
   Genes: nuoN [b2276] and nuoM [b2277] and nuoL [b2278] and nuoK [b2279] and nuoJ [b2280] and nuoI [b2281] and nuoH [b2282] and nuoG [b2283] and nuoF [b2284] and nuoE [b2285] and nuoC [b2286] and nuoB [b2287] and nuoA [b2288]

53. Dimethyl sulfoxide reductase (Demethylmenaquinol 8) (periplasm)
   2-Demethylmenaquinol 8 [cytosol] + Dimethyl sulfoxide [periplasm] + 3.80188 Trimethylamine-N-oxide reductase 2 [cytosol] + 1.72162 Cytochrome c-type protein TorY [cytosol] → 2-Demethylmenaquinone 8 [cytosol] + Dimethyl sulfide [periplasm] + H2O [periplasm]
   Genes: torZ [b1872] and torY [b1873]

54. NADH dehydrogenase (demethylmenaquinone-8 & 0 protons) (iso1)
   2-Demethylmenaquinone 8 + H+ + Nicotinamide adenine dinucleotide - reduced + 1.0117 Glutathione-regulated potassium-efflux system ancillary protein KefF → 2-Demethylmenaquinol 8 + Nicotinamide adenine dinucleotide + flux forward coupling for R_NADH9  (cytosol)
   Genes: kefF [b0046]

55. Trimethylamine N-oxide reductase (demethylmenaquinol 8) (periplasm) (iso1)
   2-Demethylmenaquinol 8 [cytosol] + H+ [periplasm] + Trimethylamine N-oxide [periplasm] + 1.86355 Cytochrome c-type protein TorC [cytosol] + 4.03658 Trimethylamine-N-oxide reductase 1 [cytosol] → 2-Demethylmenaquinone 8 [cytosol] + H2O [periplasm] + Trimethylamine [periplasm]
   Genes: torC [b0996] and torA [b0997]

56. NADH dehydrogenase (demethylmenaquinone-8 & 0 protons) (iso2)
   2-Demethylmenaquinone 8 + H+ + Nicotinamide adenine dinucleotide - reduced + 0.197616 NAD(P)H dehydrogenase → 2-Demethylmenaquinol 8 + Nicotinamide adenine dinucleotide + flux forward coupling for R_NADH9  (cytosol)
   Genes: wrbA [b1004]

57. Trimethylamine N-oxide reductase (demethylmenaquinol 8) (periplasm) (iso2)
   2-Demethylmenaquinol 8 [cytosol] + H+ [periplasm] + Trimethylamine N-oxide [periplasm] + 3.80188 Trimethylamine-N-oxide reductase 2 [cytosol] + 1.72162 Cytochrome c-type protein TorY [cytosol] → 2-Demethylmenaquinone 8 [cytosol] + H2O [periplasm] + Trimethylamine [periplasm]
   Genes: torZ [b1872] and torY [b1873]

58. NADH dehydrogenase (demethylmenaquinone-8 & 0 protons) (iso3)
   2-Demethylmenaquinone 8 + H+ + Nicotinamide adenine dinucleotide - reduced + 2.96758 Type II NADH:quinone oxidoreductase → 2-Demethylmenaquinol 8 + Nicotinamide adenine dinucleotide + flux forward coupling for R_NADH9  (cytosol)
   Genes: ndh [b1109]

59. NADH dehydrogenase (demethylmenaquinone-8 & 0 protons) (iso4)
   2-Demethylmenaquinone 8 + H+ + Nicotinamide adenine dinucleotide - reduced + 0.316759 Quinone reductase → 2-Demethylmenaquinol 8 + Nicotinamide adenine dinucleotide + flux forward coupling for R_NADH9  (cytosol)
   Genes: yieF [b3713]

60. Hydrogenase (Demethylmenaquinone-8: 2 protons) (periplasm) (iso1), EC 1.18.99.1
   2-Demethylmenaquinone 8 [cytosol] + Hydrogen [cytosol] + 2 H+ [cytosol] + 6.95402 Hydrogenase-1 small chain [cytosol] + 11.3253 Hydrogenase-1 large chain [cytosol] + 2.35872 Probable Ni/Fe-hydrogenase 1 B-type cytochrome subunit [cytosol] → 2-Demethylmenaquinol 8 [cytosol] + 2 H+ [periplasm] + flux forward coupling for R_HYD3pp [cytosol]
   Genes: hyaA [b0972] and hyaB [b0973] and hyaC [b0974]

61. Hydrogenase (Demethylmenaquinone-8: 2 protons) (periplasm) (iso2), EC 1.18.99.1
   2-Demethylmenaquinone 8 [cytosol] + Hydrogen [cytosol] + 2 H+ [cytosol] + 5.34111 Hydrogenase-2 large chain [cytosol] + 3.72667 Probable Ni/Fe-hydrogenase 2 b-type cytochrome subunit [cytosol] + 3.07718 Hydrogenase-2 operon protein HybA [cytosol] + 3.38906 Hydrogenase-2 small chain [cytosol] → 2-Demethylmenaquinol 8 [cytosol] + 2 H+ [periplasm] + flux forward coupling for R_HYD3pp [cytosol]
   Genes: hybC [b2994] and hybB [b2995] and hybA [b2996] and hybO [b2997]

62. Glycerol-3-phosphate dehydrogenase (menaquinone-8)
   Glycerol 3-phosphate + Menaquinone 8 + 1.01432 Anaerobic glycerol-3-phosphate dehydrogenase subunit A + 0.780327 Anaerobic glycerol-3-phosphate dehydrogenase subunit B + 0.758839 Anaerobic glycerol-3-phosphate dehydrogenase subunit C → Dihydroxyacetone phosphate + Menaquinol 8 + flux forward coupling for R_G3PD6  (cytosol)
   Genes: glpA [b2241] and glpB [b2242] and glpC [b2243]

63. Dimethyl sulfoxide reductase (Menaquinol 8) (periplasm)
   Dimethyl sulfoxide [periplasm] + Menaquinol 8 [cytosol] + 3.80188 Trimethylamine-N-oxide reductase 2 [cytosol] + 1.72162 Cytochrome c-type protein TorY [cytosol] → Dimethyl sulfide [periplasm] + H2O [periplasm] + Menaquinone 8 [cytosol]
   Genes: torZ [b1872] and torY [b1873]

64. NADPH Quinone Reductase (Menaquinone-8)
   H+ + Menaquinone 8 + Nicotinamide adenine dinucleotide phosphate - reduced + 1.16647 NADPH:quinone oxidoreductase MdaB → Menaquinol 8 + Nicotinamide adenine dinucleotide phosphate + flux forward coupling for R_NADPHQR3  (cytosol)
   Genes: mdaB [b3028]

65. Cytochrome oxidase bd (menaquinol-8: 2 protons) (periplasm)
   2 H+ [cytosol] + Menaquinol 8 [cytosol] + 0.5 O2 [cytosol] + 2.47521 Cytochrome bd-II ubiquinol oxidase subunit 1 [cytosol] + 1.81299 Cytochrome bd-II ubiquinol oxidase subunit 2 [cytosol] → H2O [cytosol] + 2 H+ [periplasm] + Menaquinone 8 [cytosol] + flux forward coupling for R_CYTBD2pp [cytosol]
   Genes: appC [b0978] and appB [b0979]

66. NADH dehydrogenase (menaquinone-8 & 3 protons) (periplasm), EC 1.6.5.3
   4 H+ [cytosol] + Menaquinone 8 [cytosol] + Nicotinamide adenine dinucleotide - reduced [cytosol] + 0.855424 NADH-quinone oxidoreductase subunit N [cytosol] + 0.929076 NADH-quinone oxidoreductase subunit M [cytosol] + 1.09201 NADH-quinone oxidoreductase subunit L [cytosol] + 0.178254 NADH-quinone oxidoreductase subunit K [cytosol] + 0.326677 NADH-quinone oxidoreductase subunit J [cytosol] + 0.337574 NADH-quinone oxidoreductase subunit I [cytosol] + 0.595316 NADH-quinone oxidoreductase subunit H [cytosol] + 1.64857 NADH-quinone oxidoreductase subunit G [cytosol] + 0.810191 NADH-quinone oxidoreductase subunit F [cytosol] + 0.305556 NADH-quinone oxidoreductase subunit E [cytosol] + 1.12156 NADH-quinone oxidoreductase subunit C/D [cytosol] + 0.411834 NADH-quinone oxidoreductase subunit B [cytosol] + 0.270496 NADH-quinone oxidoreductase subunit A [cytosol] → 3 H+ [periplasm] + Menaquinol 8 [cytosol] + Nicotinamide adenine dinucleotide [cytosol] + flux forward coupling for R_NADH17pp [cytosol]
   Genes: nuoN [b2276] and nuoM [b2277] and nuoL [b2278] and nuoK [b2279] and nuoJ [b2280] and nuoI [b2281] and nuoH [b2282] and nuoG [b2283] and nuoF [b2284] and nuoE [b2285] and nuoC [b2286] and nuoB [b2287] and nuoA [b2288]

67. Quinol monooxygenase (menaquinol 8)
   Menaquinol 8 + 2 O2 + 0.507539 Probable quinol monooxygenase YgiN → 2 H+ + Menaquinone 8 + 2 Superoxide anion + flux forward coupling for R_QMO3  (cytosol)
   Genes: ygiN [b3029]

68. NADH dehydrogenase (menaquinone-8 & 0 protons) (iso1)
   H+ + Menaquinone 8 + Nicotinamide adenine dinucleotide - reduced + 1.0117 Glutathione-regulated potassium-efflux system ancillary protein KefF → Menaquinol 8 + Nicotinamide adenine dinucleotide + flux forward coupling for R_NADH10  (cytosol)
   Genes: kefF [b0046]

69. Dimethyl sulfoxide reductase (Menaquinol 8) (iso1)
   Dimethyl sulfoxide + Menaquinol 8 + 1.65306 Dimethyl sulfoxide reductase DmsA + 0.418189 Anaerobic dimethyl sulfoxide reductase chain B + 0.563693 Anaerobic dimethyl sulfoxide reductase chain C → Dimethyl sulfide + H2O + Menaquinone 8  (cytosol)
   Genes: dmsA [b0894] and dmsB [b0895] and dmsC [b0896]

70. NADH dehydrogenase (menaquinone-8 & 0 protons) (iso2)
   H+ + Menaquinone 8 + Nicotinamide adenine dinucleotide - reduced + 0.197616 NAD(P)H dehydrogenase → Menaquinol 8 + Nicotinamide adenine dinucleotide + flux forward coupling for R_NADH10  (cytosol)
   Genes: wrbA [b1004]

71. Dimethyl sulfoxide reductase (Menaquinol 8) (iso2)
   Dimethyl sulfoxide + Menaquinol 8 + 8.0604 Putative dimethyl sulfoxide reductase chain YnfE + 8.07899 Probable dimethyl sulfoxide reductase chain YnfF + 2.04266 Probable anaerobic dimethyl sulfoxide reductase chain YnfG + 2.74043 Anaerobic dimethyl sulfoxide reductase chain YnfH → Dimethyl sulfide + H2O + Menaquinone 8  (cytosol)
   Genes: ynfE [b1587] and ynfF [b1588] and ynfG [b1589] and ynfH [b1590]

72. NADH dehydrogenase (menaquinone-8 & 0 protons) (iso3)
   H+ + Menaquinone 8 + Nicotinamide adenine dinucleotide - reduced + 2.96758 Type II NADH:quinone oxidoreductase → Menaquinol 8 + Nicotinamide adenine dinucleotide + flux forward coupling for R_NADH10  (cytosol)
   Genes: ndh [b1109]

73. Trimethylamine N-oxide reductase (menaquinol 8) (iso1)
   H+ + Menaquinol 8 + Trimethylamine N-oxide + 1.65306 Dimethyl sulfoxide reductase DmsA + 0.418189 Anaerobic dimethyl sulfoxide reductase chain B + 0.563693 Anaerobic dimethyl sulfoxide reductase chain C → H2O + Menaquinone 8 + Trimethylamine  (cytosol)
   Genes: dmsA [b0894] and dmsB [b0895] and dmsC [b0896]

74. NADH dehydrogenase (menaquinone-8 & 0 protons) (iso4)
   H+ + Menaquinone 8 + Nicotinamide adenine dinucleotide - reduced + 0.316759 Quinone reductase → Menaquinol 8 + Nicotinamide adenine dinucleotide + flux forward coupling for R_NADH10  (cytosol)
   Genes: yieF [b3713]

75. Trimethylamine N-oxide reductase (menaquinol 8) (iso2)
   H+ + Menaquinol 8 + Trimethylamine N-oxide + 8.0604 Putative dimethyl sulfoxide reductase chain YnfE + 8.07899 Probable dimethyl sulfoxide reductase chain YnfF + 2.04266 Probable anaerobic dimethyl sulfoxide reductase chain YnfG + 2.74043 Anaerobic dimethyl sulfoxide reductase chain YnfH → H2O + Menaquinone 8 + Trimethylamine  (cytosol)
   Genes: ynfE [b1587] and ynfF [b1588] and ynfG [b1589] and ynfH [b1590]

76. Hydrogenase (menaquinone8: 2 protons) (periplasm) (iso1)
   Hydrogen [cytosol] + 2 H+ [cytosol] + Menaquinone 8 [cytosol] + 6.95402 Hydrogenase-1 small chain [cytosol] + 11.3253 Hydrogenase-1 large chain [cytosol] + 2.35872 Probable Ni/Fe-hydrogenase 1 B-type cytochrome subunit [cytosol] → 2 H+ [periplasm] + Menaquinol 8 [cytosol] + flux forward coupling for R_HYD2pp [cytosol]
   Genes: hyaA [b0972] and hyaB [b0973] and hyaC [b0974]

77. Nitrate reductase (Menaquinol-8) (periplasm) (iso1)
   2 H+ [cytosol] + Menaquinol 8 [cytosol] + Nitrate [cytosol] + 12.0076 Respiratory nitrate reductase 1 alpha chain [cytosol] + 4.96291 Respiratory nitrate reductase 1 beta chain [cytosol] + 1.1303 Nitrate reductase molybdenum cofactor assembly chaperone NarJ [cytosol] + 2.17923 Respiratory nitrate reductase 1 gamma chain [cytosol] → H2O [cytosol] + 2 H+ [periplasm] + Menaquinone 8 [cytosol] + Nitrite [cytosol] + flux forward coupling for R_NO3R2pp [cytosol]
   Genes: narG [b1224] and narH [b1225] and narJ [b1226] and narI [b1227]

78. Hydrogenase (menaquinone8: 2 protons) (periplasm) (iso2)
   Hydrogen [cytosol] + 2 H+ [cytosol] + Menaquinone 8 [cytosol] + 5.34111 Hydrogenase-2 large chain [cytosol] + 3.72667 Probable Ni/Fe-hydrogenase 2 b-type cytochrome subunit [cytosol] + 3.07718 Hydrogenase-2 operon protein HybA [cytosol] + 3.38906 Hydrogenase-2 small chain [cytosol] → 2 H+ [periplasm] + Menaquinol 8 [cytosol] + flux forward coupling for R_HYD2pp [cytosol]
   Genes: hybC [b2994] and hybB [b2995] and hybA [b2996] and hybO [b2997]

79. Nitrate reductase (Menaquinol-8) (periplasm) (iso2)
   2 H+ [cytosol] + Menaquinol 8 [cytosol] + Nitrate [cytosol] + 1.11188 Respiratory nitrate reductase 2 gamma chain [cytosol] + 1.11799 Probable nitrate reductase molybdenum cofactor assembly chaperone NarW [cytosol] + 2.50248 Respiratory nitrate reductase 2 beta chain [cytosol] + 5.99261 Respiratory nitrate reductase 2 alpha chain [cytosol] → H2O [cytosol] + 2 H+ [periplasm] + Menaquinone 8 [cytosol] + Nitrite [cytosol] + flux forward coupling for R_NO3R2pp [cytosol]
   Genes: narV [b1465] and narW [b1466] and narY [b1467] and narZ [b1468]

80. L-Lactate dehydrogenase (menaquinone) (iso1), EC 1.1.2.3
   L-Lactate + Menaquinone 8 + 0.792076 Uncharacterized protein YkgE + 1.61595 Uncharacterized electron transport protein YkgF + 0.767982 Uncharacterized protein YkgG → Menaquinol 8 + Pyruvate + flux forward coupling for R_L_LACD3  (cytosol)
   Genes: ykgE [b0306] and ykgF [b0307] and ykgG [b0308]

81. Trimethylamine N-oxide reductase (menaquinol 8) (periplasm) (iso1)
   H+ [periplasm] + Menaquinol 8 [cytosol] + Trimethylamine N-oxide [periplasm] + 1.86355 Cytochrome c-type protein TorC [cytosol] + 4.03658 Trimethylamine-N-oxide reductase 1 [cytosol] → H2O [periplasm] + Menaquinone 8 [cytosol] + Trimethylamine [periplasm]
   Genes: torC [b0996] and torA [b0997]

82. L-Lactate dehydrogenase (menaquinone) (iso2), EC 1.1.2.3
   L-Lactate + Menaquinone 8 + 0.386043 L-lactate dehydrogenase → Menaquinol 8 + Pyruvate + flux forward coupling for R_L_LACD3  (cytosol)
   Genes: lldD [b3605]

83. Trimethylamine N-oxide reductase (menaquinol 8) (periplasm) (iso2)
   H+ [periplasm] + Menaquinol 8 [cytosol] + Trimethylamine N-oxide [periplasm] + 3.80188 Trimethylamine-N-oxide reductase 2 [cytosol] + 1.72162 Cytochrome c-type protein TorY [cytosol] → H2O [periplasm] + Menaquinone 8 [cytosol] + Trimethylamine [periplasm]
   Genes: torZ [b1872] and torY [b1873]

84. Formate Dehydrogenase (menaquinone-8) (periplasm) (iso1)
   Formate [periplasm] + 2 H+ [cytosol] + Menaquinone 8 [cytosol] + 14.4824 Formate dehydrogenase, nitrate-inducible, major subunit [cytosol] + 4.13321 Formate dehydrogenase, nitrate-inducible, iron-sulfur subunit [cytosol] + 3.25231 Formate dehydrogenase, nitrate-inducible, cytochrome b556(Fdn) subunit [cytosol] → CO2 [periplasm] + H+ [periplasm] + Menaquinol 8 [cytosol] + flux forward coupling for R_FDH5pp [cytosol]
   Genes: fdnG [b1474] and fdnH [b1475] and fdnI [b1476]

85. Formate Dehydrogenase (menaquinone-8) (periplasm) (iso2)
   Formate [periplasm] + 2 H+ [cytosol] + Menaquinone 8 [cytosol] + 1.05154 Formate dehydrogenase, cytochrome b556(fdo) subunit [cytosol] + 1.41453 Formate dehydrogenase-O iron-sulfur subunit [cytosol] + 4.80979 Formate dehydrogenase-O major subunit [cytosol] → CO2 [periplasm] + H+ [periplasm] + Menaquinol 8 [cytosol] + flux forward coupling for R_FDH5pp [cytosol]
   Genes: fdoI [b3892] and fdoH [b3893] and fdoG [b3894]

Genes: poxB, glpA, glpB, glpC, caiB, caiD, dmsA, dmsB, dmsC, trxB, sthA, nirB, nirD, pntB, pntA, torZ, torY, appC, appB, mdaB, ppk, dld, ygiN, cyoD, cyoC, cyoB, cyoA, sdhC, sdhD, sdhA, sdhB, nuoN, nuoM, nuoL, nuoK, nuoJ, nuoI, nuoH, nuoG, nuoF, nuoE, nuoC, nuoB, nuoA, caiC, glpD, kefF, wrbA, ndh, yieF, ynfE, ynfF, ynfG, ynfH, narG, narH, narJ, narI, narV, narW, narY, narZ, torC, torA, atpC, atpD, atpG, atpA, atpH, atpF, atpE, atpB, atpI, gcd, yliI, hyaA, hyaB, hyaC, hybC, hybB, hybA, hybO, cydA, cydB, cydX, ykgE, ykgF, ykgG, lldD, hycG, hycF, hycE, hycD, hycC, hycB, fdnG, fdnH, fdnI, fdoI, fdoH, fdoG